One subsystem of 725.21 (emmamglass/Bacterial_Pathogens_GENRE_Database), a genome-scale metabolic model of Haemophilus influenzae biotype aegyptius: 26 reactions and 28 genes.
The model file names no subsystems; reactions are grouped by the subsystem or pathway that their identifiers have in BiGG, VMH, KEGG or MetaCyc, so a group may be only a fragment of its pathway.
Identifiers like jas:FJQ89_01375 are KEGG genes, often of other species, which seem to stand in for this genome's matching genes.

reaction | equation | compartment | EC | gene rule | PMID
ATP:alpha-D-glucose 6-phosphotransferase | ALPHA-D-GLUCOSE + ATP <-> 6-O-phosphonato-alpha-D-glucopyranose + ADP + H+ | cytosol | 2.7.1.1, 2.7.1.2 | jas:FJQ89_01375 | -
Protein-N(pai)-phosphohistidine:sugar N(pai)-phosphotransferase | Protein N-pros-phosphohistidine + ALPHA-D-GLUCOSE <-> Protein histidine + 6-O-phosphonato-alpha-D-glucopyranose | cytosol | 2.7.1.69 | hiq:CGSHiGG_02305 | -
Protein-N(pai)-phosphohistidine:sugar N(pai)-phosphotransferase | Salicin + Protein N-pros-phosphohistidine <-> Salicin-6P + Protein histidine | cytosol | 2.7.1.69 | hiq:CGSHiGG_02305 | -
Protein-N(pai)-phosphohistidine:sugar N(pai)-phosphotransferase | Ursin + Protein N-pros-phosphohistidine <-> Arbutin-6P + Protein histidine | cytosol | 2.7.1.69 | hiq:CGSHiGG_02305 | -
RXN-6182 | 6-O-phosphonato-alpha-D-glucopyranose <-> 6-O-phosphonato-beta-D-fructofuranose | cytosol | 5.3.1.9 | hif:HIBPF_09810 | -
6-phosphofructokinase | 6-O-phosphonato-beta-D-fructofuranose + ATP <-> 1,6-di-O-phosphonato-beta-D-fructofuranose + ADP + H+ | cytosol | 2.7.1.11 | hif:HIBPF_12670 | -
D-fructose 1,6-diphosphatase | H2O + 1,6-di-O-phosphonato-beta-D-fructofuranose <-> Phosphate + 6-O-phosphonato-beta-D-fructofuranose | cytosol | 3.1.3.11 | hif:HIBPF_17190 or hif:HIBPF_10450 | -
1,6-Diphosphofructose aldolase | 1,6-di-O-phosphonato-beta-D-fructofuranose <-> Glycerone-phosphate + Glyceraldehyde3-phosphate | cytosol | 4.1.2.13 | hif:HIBPF_18100 | -
Triosephosphate Isomerase | Glyceraldehyde3-phosphate <-> Glycerone-phosphate | cytosol | 5.3.1.1 | hif:HIBPF_17060 | -
3-phosphoglyceraldehyde dehydrogenase | NAD + Phosphate + Glyceraldehyde3-phosphate <-> NADH + H+ + 1,3-Bisphospho-D-glycerate | cytosol | 1.2.1.12, 1.2.1.59 | hif:HIBPF_00010 | -
3-PGK | ATP + 3-Phosphoglycerate <-> 1,3-Bisphospho-D-glycerate + ADP | cytosol | 2.7.2.3 | hif:HIBPF_18090 or dsd:GD606_04755 | -
ATP:oxaloacetate carboxy-lyase (transphosphorylating) | ATP + Oxaloacetate <-> ADP + CO2 + Phosphoenolpyruvate | cytosol | 4.1.1.49 | hif:HIBPF_15010 | -
14-3-2-protein | 2-Phospho-D-glycerate <-> H2O + Phosphoenolpyruvate | cytosol | 4.2.1.11 | hif:HIBPF_13730 | -
ATP:pyruvate 2-O-phosphotransferase | ADP + Phosphoenolpyruvate + H+ <-> ATP + Pyruvate | cytosol | 2.7.1.40 | hih:NF38_07660 | -
pyruvate dehydrogenase E1 component alpha subunit | Pyruvate + TPP + H+ -> CO2 + 2-Hydroxyethyl-ThPP | cytosol | 1.2.4.1, 2.2.1.6, 4.1.1.1 | hin:HI1584 or hif:HIBPF_09880 or hif:HIBPF_06090 or haeg:NCTC8502_00320 | -
2-(alpha-Hydroxyethyl)thiamine diphosphate:lipoamide | Lipoamide + 2-Hydroxyethyl-ThPP <-> TPP + S-Acetyldihydrolipoamide | cytosol | 1.2.4.1 | hif:HIBPF_06090 | -
DIHYDLIPACETRANS-RXN | Dihydrolipoamide + Acetyl-CoA <-> S-Acetyldihydrolipoamide + CoA | cytosol | 2.3.1.12 | hif:HIBPF_06080 | -
pyruvate synthase | CoA + Pyruvate + 2 Oxidizedferredoxin <-> CO2 + Acetyl-CoA + H+ + 2 Reducedferredoxin | cytosol | 1.2.7.-, 1.2.7.1 | mpz:Marpi_1565 or carg:RSJ17_19510 | -
Aldose 1-epimerase | D-Glucose <-> beta-D-Glucose | cytosol | 5.1.3.3 | hif:HIBPF_14900 | -
Glucokinase | beta-D-Glucose + ATP <-> ADP + H+ + beta-D-Glucose 6-phosphate | cytosol | 2.7.1.1, 2.7.1.2 | jas:FJQ89_01375 | -
Glucose-6-Phosphate Isomerase | D-glucose-6-phosphate <-> beta-D-Glucose 6-phosphate | cytosol | 5.1.3.15, 5.3.1.9 | hif:HIBPF_08330 or hif:HIBPF_09810 | -
Glucose-6-Phosphate Isomerase | beta-D-Glucose 6-phosphate <-> D-fructose-6-phosphate | cytosol | 5.3.1.9 | hif:HIBPF_09810 | -
ALCOHOL-DEHYDROG-RXN | Ethanol + NAD <-> NADH + H+ + Acetaldehyde | cytosol | 1.1.1.1, 1.1.1.71 | hin:HI0185 | -
Enzyme N6-(Dihydrolipoyl)Lysine:Nad+ Oxidoreductase; Dihydrolipoyl Dehydrogenase | Dihydrolipoamide-E + NAD <-> NADH + H+ + Enzyme N6-(lipoyl)lysine | cytosol | 1.8.1.4 | spho:C3E99_02635 or hif:HIBPF_06070 | -
2-Phospho-D-glycerate 2,3-phosphomutase | 3-Phosphoglycerate <-> 2-Phospho-D-glycerate | cytosol | 5.4.2.1, 5.4.2.11, 5.4.2.12 | hit:NTHI0916 | -
Phosphoglucomutase | Glucose-1-phosphate <-> D-glucose-6-phosphate | cytosol | 5.4.2.2, 5.4.2.5 | salx:SALLE_v1c03860 | -

Genes: hif:HIBPF_12670, hif:HIBPF_08330, hif:HIBPF_09810, hif:HIBPF_13730, jas:FJQ89_01375, hif:HIBPF_06080, hif:HIBPF_15010, hin:HI1584, hif:HIBPF_09880, hif:HIBPF_06090, haeg:NCTC8502_00320, hif:HIBPF_14900, hif:HIBPF_17060, hiq:CGSHiGG_02305, mpz:Marpi_1565, carg:RSJ17_19510, hin:HI0185, hih:NF38_07660, spho:C3E99_02635, hif:HIBPF_06070, hit:NTHI0916, hif:HIBPF_17190, hif:HIBPF_10450, salx:SALLE_v1c03860, hif:HIBPF_18090, dsd:GD606_04755, hif:HIBPF_18100, hif:HIBPF_00010

Subsystem: Glycolysis / Gluconeogenesis